One subsystem of 264.27 (emmamglass/PATHGENN), a genome-scale metabolic model of Francisella tularensis subsp. novicida: 12 reactions and 14 genes.
The model file names no subsystems; reactions are grouped by the subsystem or pathway that their identifiers have in BiGG, VMH, KEGG or MetaCyc, so a group may be only a fragment of its pathway.
Identifiers like ftn:FTN_1636 are KEGG genes, often of other species, which seem to stand in for this genome's matching genes.

1. Complex_II, EC 1.3.5.1
   Succinate + Q <-> QH2 + Fumarate  (cytosol)
   Genes: ftn:FTN_1636 or ftq:RO31_0078 or ftu:FTT_0074 or ftu:FTT_0072

2. Fumarate Hydratase, EC 4.2.1.2
   L-Malate <-> H2O + Fumarate  (cytosol)
   Genes: ftd:AS84_490 or fcf:FNFX1_0341

3. Succinate Thiokinase, EC 6.2.1.5
   ATP + CoA + Succinate <-> ADP + Phosphate + Succinyl-CoA  (cytosol)
   Genes: fto:X557_08010 or ftu:FTT_0503c

4. 2-oxoacid dehydrogenase family protein, EC 2.3.1.61
   Succinyl-CoA + Dihydrolipoamide-E <-> S-Succinyldihydrolipoamide-E + CoA  (cytosol)
   Genes: ftd:AS84_856

5. 2-oxoglutarate dehydrogenase E1 component, putative / oxoglutarate decarboxylase, putative / alpha-ketoglutaric dehydrogenase, putative, EC 1.2.4.2
   3-Carboxy-1-hydroxypropyl-ThPP + Enzyme N6-(lipoyl)lysine <-> S-Succinyldihydrolipoamide-E + TPP  (cytosol)
   Genes: ftd:AS84_855

6. 2-Oxoglutarate Dehydrogenase E1 Component, Putative / Oxoglutarate Decarboxylase, Putative / Alpha-Ketoglutaric Dehydrogenase, Putative, EC 1.2.4.2
   2-Oxoglutarate + TPP + H+ -> 3-Carboxy-1-hydroxypropyl-ThPP + CO2  (cytosol)
   Genes: ftd:AS84_855

7. Malate Dehydrogenase (Nad), EC 1.1.1.299, 1.1.1.37
   NAD + L-Malate <-> NADH + Oxaloacetate + H+  (cytosol)
   Genes: ftn:FTN_0980

8. Citrate Synthase, EC 2.3.3.1, 2.3.3.16, 2.3.3.3
   H2O + Acetyl-CoA + Oxaloacetate -> Citrate + CoA + H+  (cytosol)
   Genes: ftn:FTN_1640

9. Aconitate Hydratase, EC 4.2.1.3, 4.2.1.4
   Citrate <-> H2O + cis-Aconitate  (cytosol)
   Genes: ftn:FTN_1623

10. Aconitate Hydratase, Cytoplasmic, Putative / Citrate Hydro-Lyase/Aconitase, Putative, EC 4.2.1.3
   cis-Aconitate + H2O <-> Isocitrate  (cytosol)
   Genes: ftn:FTN_1623

11. Isocitrate:Nadp+ Oxidoreductase, EC 1.1.1.42
   Isocitrate + NADP <-> NADPH + H+ + Oxalosuccinate  (cytosol)
   Genes: fcf:FNFX1_1471

12. IDH (ambiguous), EC 1.1.1.42, 4.1.1.-
   Oxalosuccinate + H+ -> CO2 + 2-Oxoglutarate  (cytosol)
   Genes: fcf:FNFX1_1471

Subsystem: Citrate cycle (TCA cycle)